# Toluene degradation - Thalassospira sp. B30-1
KEGG pathway thad00623
Organism: Thalassospira sp. B30-1 (Prokaryotes > Bacteria > Alphaproteobacteria > Thalassospira)
Derived from the reference map by orthology, which does not show that the pathway is active here.
Only part of this genome's gene assignments is listed here.
Class: Metabolism > Xenobiotics biodegradation and metabolism

Reactions:
- 3-Chloro-2-methyldienelactone => 3-Chloro-2-methylmaleylacetate. 3-Chloro-2-methyldienelactone + H2O <=> 3-Chloro-2-methylmaleylacetate (R09220, EC 3.1.1.45). Catalysed by carboxymethylenebutenolidase: IT971_05970.
- 2-Chloro-5-methyl-cis-dienelactone => 2-Chloro-5-methylmaleylacetate. 2-Chloro-5-methyl-cis-dienelactone + H2O <=> 2-Chloro-5-methylmaleylacetate (R09222, EC 3.1.1.45). Catalysed by carboxymethylenebutenolidase: IT971_05970.
